A KEGG organism pathway
Organism: Verrucosispora sp. TAA-831 (Prokaryotes > Bacteria > Actinomycetota > Micromonospora)
Projected from a reference pathway through KEGG orthologs, so not all of it need apply to this organism.
Only part of this genome's gene assignments is listed here.

[Reactions]
* Acetyl-[acyl-carrier protein] + Malonyl-[acyl-carrier protein] => Acetoacetyl-[acp]. Acetyl-[acyl-carrier protein] + Malonyl-[acyl-carrier protein] <=> Acetoacetyl-[acp] + CO2 + Acyl-carrier protein (R04355, EC 2.3.1.179). Catalysed by 3-oxoacyl-[acyl-carrier-protein] synthase II: ACQVFL_14210.
* Acetoacetyl-[acp] <=> (3R)-3-Hydroxybutanoyl-[acyl-carrier protein]. (3R)-3-Hydroxybutanoyl-[acyl-carrier protein] + NADP+ <=> Acetoacetyl-[acp] + NADPH + H+ (R04533, EC 1.1.1.100). Catalysed by 3-oxoacyl-[acyl-carrier protein] reductase: ACQVFL_09190, ACQVFL_21430, fabG (ACQVFL_25070).
* Butyryl-[acp] + Malonyl-[acyl-carrier protein] => 3-Oxohexanoyl-[acp]. Butyryl-[acp] + Malonyl-[acyl-carrier protein] <=> 3-Oxohexanoyl-[acp] + CO2 + Acyl-carrier protein (R04952, EC 2.3.1.179). Catalysed by 3-oxoacyl-[acyl-carrier-protein] synthase II: ACQVFL_14210.
* 3-Oxohexanoyl-[acp] <=> (3R)-3-Hydroxyhexanoyl-[acyl-carrier protein]. (3R)-3-Hydroxyhexanoyl-[acyl-carrier protein] + NADP+ <=> 3-Oxohexanoyl-[acp] + NADPH + H+ (R04953, EC 1.1.1.100). Catalysed by 3-oxoacyl-[acyl-carrier protein] reductase: ACQVFL_09190, ACQVFL_21430, fabG.
* Hexanoyl-[acp] + Malonyl-[acyl-carrier protein] => 3-Oxooctanoyl-[acp]. Hexanoyl-[acp] + Malonyl-[acyl-carrier protein] <=> 3-Oxooctanoyl-[acp] + CO2 + Acyl-carrier protein (R04957, EC 2.3.1.179). Catalysed by 3-oxoacyl-[acyl-carrier-protein] synthase II: ACQVFL_14210.
* 3-Oxooctanoyl-[acp] <=> (3R)-3-Hydroxyoctanoyl-[acyl-carrier protein]. (3R)-3-Hydroxyoctanoyl-[acyl-carrier protein] + NADP+ <=> 3-Oxooctanoyl-[acp] + NADPH + H+ (R04536, EC 1.1.1.100). Catalysed by 3-oxoacyl-[acyl-carrier protein] reductase: ACQVFL_09190, ACQVFL_21430, fabG.
* Octanoyl-[acp] + Malonyl-[acyl-carrier protein] => 3-Oxodecanoyl-[acp]. Octanoyl-[acp] + Malonyl-[acyl-carrier protein] <=> 3-Oxodecanoyl-[acp] + CO2 + Acyl-carrier protein (R04960, EC 2.3.1.179). Catalysed by 3-oxoacyl-[acyl-carrier-protein] synthase II: ACQVFL_14210.
* 3-Oxodecanoyl-[acp] <=> (3R)-3-Hydroxydecanoyl-[acyl-carrier protein]. (3R)-3-Hydroxydecanoyl-[acyl-carrier protein] + NADP+ <=> 3-Oxodecanoyl-[acp] + NADPH (R04534, EC 1.1.1.100). Catalysed by 3-oxoacyl-[acyl-carrier protein] reductase: ACQVFL_09190, ACQVFL_21430, fabG.
* Decanoyl-[acp] + Malonyl-[acyl-carrier protein] => 3-Oxododecanoyl-[acp]. Decanoyl-[acp] + Malonyl-[acyl-carrier protein] <=> 3-Oxododecanoyl-[acp] + CO2 + Acyl-carrier protein (R04963, EC 2.3.1.179). Catalysed by 3-oxoacyl-[acyl-carrier-protein] synthase II: ACQVFL_14210.
* 3-Oxododecanoyl-[acp] <=> (3R)-3-Hydroxydodecanoyl-[acyl-carrier protein]. (3R)-3-Hydroxydodecanoyl-[acyl-carrier protein] + NADP+ <=> 3-Oxododecanoyl-[acp] + NADPH + H+ (R04964, EC 1.1.1.100). Catalysed by 3-oxoacyl-[acyl-carrier protein] reductase: ACQVFL_09190, ACQVFL_21430, fabG.
* Dodecanoyl-[acyl-carrier protein] + Malonyl-[acyl-carrier protein] => 3-Oxotetradecanoyl-[acp]. Dodecanoyl-[acyl-carrier protein] + Malonyl-[acyl-carrier protein] <=> 3-Oxotetradecanoyl-[acp] + CO2 + Acyl-carrier protein (R04726, EC 2.3.1.179). Catalysed by 3-oxoacyl-[acyl-carrier-protein] synthase II: ACQVFL_14210.
* 3-Oxotetradecanoyl-[acp] <=> (3R)-3-Hydroxytetradecanoyl-[acyl-carrier protein]. (3R)-3-Hydroxytetradecanoyl-[acyl-carrier protein] + NADP+ <=> 3-Oxotetradecanoyl-[acp] + NADPH + H+ (R04566, EC 1.1.1.100). Catalysed by 3-oxoacyl-[acyl-carrier protein] reductase: ACQVFL_09190, ACQVFL_21430, fabG.
* Tetradecanoyl-[acp] + Malonyl-[acyl-carrier protein] => 3-Oxohexadecanoyl-[acp]. Tetradecanoyl-[acp] + Malonyl-[acyl-carrier protein] <=> 3-Oxohexadecanoyl-[acp] + CO2 + Acyl-carrier protein (R04968, EC 2.3.1.179). Catalysed by 3-oxoacyl-[acyl-carrier-protein] synthase II: ACQVFL_14210.
* 3-Oxohexadecanoyl-[acp] <=> (3R)-3-Hydroxypalmitoyl-[acyl-carrier protein]. (3R)-3-Hydroxypalmitoyl-[acyl-carrier protein] + NADP+ <=> 3-Oxohexadecanoyl-[acp] + NADPH + H+ (R04543, EC 1.1.1.100). Catalysed by 3-oxoacyl-[acyl-carrier protein] reductase: ACQVFL_09190, ACQVFL_21430, fabG.
* Acyl-[acyl-carrier protein] + Malonyl-[acyl-carrier protein] => 3-Oxoacyl-[acyl-carrier protein]. Acyl-[acyl-carrier protein] + Malonyl-[acyl-carrier protein] <=> 3-Oxoacyl-[acyl-carrier protein] + CO2 + Acyl-carrier protein (R02768, EC 2.3.1.179). Catalysed by 3-oxoacyl-[acyl-carrier-protein] synthase II: ACQVFL_14210.
* 3-Oxoacyl-[acyl-carrier protein] <=> (3R)-3-Hydroxyacyl-[acyl-carrier protein]. (3R)-3-Hydroxyacyl-[acyl-carrier protein] + NADP+ <=> 3-Oxoacyl-[acyl-carrier protein] + NADPH + H+ (R02767, EC 1.1.1.100). Catalysed by 3-oxoacyl-[acyl-carrier protein] reductase: ACQVFL_09190, ACQVFL_21430, fabG.
* Hexadecanoyl-[acp] + Malonyl-[acyl-carrier protein] => 3-Oxostearoyl-[acp]. Hexadecanoyl-[acp] + Malonyl-[acyl-carrier protein] <=> 3-Oxostearoyl-[acp] + Acyl-carrier protein + CO2 (R07762, EC 2.3.1.179). Catalysed by 3-oxoacyl-[acyl-carrier-protein] synthase II: ACQVFL_14210.
* 3-Oxostearoyl-[acp] <=> (3R)-3-Hydroxyoctadecanoyl-[acyl-carrier protein]. 3-Oxostearoyl-[acp] + NADPH + H+ <=> (3R)-3-Hydroxyoctadecanoyl-[acyl-carrier protein] + NADP+ (R07763, EC 1.1.1.100). Catalysed by 3-oxoacyl-[acyl-carrier protein] reductase: ACQVFL_09190, ACQVFL_21430, fabG.

The pathway described above: Fatty acid biosynthesis - Verrucosispora sp. TAA-831
KEGG pathway vet00061
Class: Metabolism > Lipid metabolism
